One subsystem of Model Exported from COBRA Toolbox (hongzhonglu/yeast_GEM_multi_omics_analysis), a genome-scale metabolic model of Saccharomyces cerevisiae S288C: 12 reactions and 11 genes.

reaction | equation | compartment | EC | gene rule | PMID
thiosulfate:cyanide sulfurtranserase | hydrogen cyanide + thiosulfate ⇌ 2 H+ + sulphite + thiocyanate | cytoplasm | - | TUM1 [YOR251C] or RDL1 [YOR285W] or RDL2 [YOR286W] | -
hypotaurine:NAD+ oxidoreductase | H2O + NAD + hypotaurine → H+ + NADH + taurine | cytoplasm | - | - | -
FMNH2-dependent alkanesulfonate monooxygenase | FMNH2 + oxygen + 2-hydroxyethane-1-sulfonate → FMN + glycolaldehyde + 2 H+ + H2O + sulphite | cytoplasm | - | - | -
sulfite reductase (NADPH2) | 4 H+ + 3 NADPH + sulphite → 3 H2O + hydrogen sulfide + 3 NADP(+) | cytoplasm | - | MET10 [YFR030W] and MET5 [YJR137C] | -
Hydrogen sulfide oxidation | hydrogen sulfide + 2 oxygen → H+ + sulphate | cytoplasm | - | - | -
sulfate adenylyltransferase (ADP) | ADP + H+ + sulphate → 5'-adenylyl sulfate + phosphate | cytoplasm | - | APA1 [YCL050C] | -
adenylyl-sulfate kinase | 5'-adenylyl sulfate + ATP → 3'-phospho-5'-adenylyl sulfate + ADP + H+ | cytoplasm | - | MET14 [YKL001C] | -
phosphoadenylyl-sulfate reductase (thioredoxin) | 3'-phospho-5'-adenylyl sulfate + TRX1 → adenosine 3',5'-bismonophosphate + H+ + sulphite + TRX1 disulphide | cytoplasm | - | (TRX2 [YGR209C] and MET16 [YPR167C]) or (TRX1 [YLR043C] and MET16 [YPR167C]) | -
3',5'-bisphosphate nucleotidase | adenosine 3',5'-bismonophosphate + H2O → AMP + phosphate | cytoplasm | - | MET22 [YOL064C] | -
3-mercaptopyruvate sulfurtransferase | TRX1 + 3-mercaptopyruvate ⇌ hydrogen sulfide + pyruvate + TRX1 disulphide | cytoplasm | - | TUM1 [YOR251C] | -
trithionate thiosulfohydrolase | H2O + trithionate ⇌ sulphate + thiosulfate | cytoplasm | - | - | -
L-cysteine:2-oxoglutarate aminotransferase | 2-oxoglutarate + L-cysteine ⇌ L-glutamate + 3-mercaptopyruvate | cytoplasm | - | - | -

Subsystem: Sulfur metabolism